One subsystem of 1307427.5 (emmamglass/PATHGENN), a genome-scale metabolic model of Fusobacterium vincentii ChDC F8: 12 reactions and 12 genes.
The model file names no subsystems; reactions are grouped by the subsystem or pathway that their identifiers have in BiGG, VMH, KEGG or MetaCyc, so a group may be only a fragment of its pathway.
The model names genes by KEGG entries, such as apv:Apar_0977. These are probably homologs, not this organism's own genes.

1. Nicotinate D-ribonucleoside:orthophosphate ribosyltransferase, EC 2.4.2.1
   Nicotinate D-ribonucleoside + Phosphate <-> Niacin + H+ + Ribose 1-phosphate  (cytosol)
   Genes: apv:Apar_0977 or fnt:HMPREF0405_01315

2. Nicotinate Phosphoribosyltransferase, EC 2.4.2.11
   PPi + Nicotinate ribonucleotide <-> PRPP + Niacin  (cytosol)
   Genes: aaxa:NCTC10138_01451 or fnc:HMPREF0946_00891

3. N-Ribosylnicotinamide:orthophosphate ribosyltransferase, EC 2.4.2.1
   N-Ribosylnicotinamide + Phosphate <-> Nicotinamide + H+ + Ribose 1-phosphate  (cytosol)
   Genes: apv:Apar_0977 or fnt:HMPREF0405_01315

4. ATP:N-ribosylnicotinamide 5'-phosphotransferase, EC 2.7.1.22
   ATP + N-Ribosylnicotinamide <-> ADP + H+ + Nicotinamide ribonucleotide  (cytosol)
   Genes: smf:Smon_0517

5. Atp:Nicotinamide-Nucleotide Adenylyltransferase, Nucleus, EC 2.7.7.1, 2.7.7.18
   Nicotinamide ribonucleotide + ATP <-> NAD + PPi  (cytosol)
   Genes: clt:CM240_1495 or smf:Smon_0517 or fnc:HMPREF0946_00577

6. Nicotinamide-D-ribonucleotide amidohydrolase, EC 3.5.1.42
   H2O + Nicotinamide ribonucleotide <-> NH3 + Nicotinate ribonucleotide  (cytosol)
   Genes: fus:HMPREF0409_01530

7. Atp:Nicotinamide-Nucleotide Adenylyltransferase, Nucleus, EC 2.7.7.1, 2.7.7.18
   Nicotinate ribonucleotide + ATP -> PPi + Deamido-NAD  (cytosol)
   Genes: clt:CM240_1495 or smf:Smon_0517 or fnc:HMPREF0946_00577

8. Nad(+) Synthetase, EC 6.3.1.5, 6.3.5.1
   Deamido-NAD + ATP + NH3 -> NAD + PPi + AMP + 2 H+  (cytosol)
   Genes: fnt:HMPREF0405_00569

9. Nicotinate-Nucleotide:Pyrophosphate Phosphoribosyltransferase (Carboxylating), EC 2.4.2.19
   CO2 + PPi + Nicotinate ribonucleotide -> H+ + PRPP + Quinolinate  (cytosol)

10. L-Aspartate Oxidase, EC 1.4.3.16
   O2 + L-Aspartate -> H2O2 + Iminoaspartate  (cytosol)
   Genes: fnt:HMPREF0405_01605

11. Quinolinate Synthase, EC 2.5.1.72
   Iminoaspartate + Glycerone-phosphate -> Quinolinate + 2 H2O + Phosphate + H+  (cytosol)
   Genes: fnc:HMPREF0946_01872

12. Rxnbwi-19.X, EC 2.7.1.23
   ATP + NAD <-> NADP + ADP + H+  (cytosol)
   Genes: fnt:HMPREF0405_00304

Subsystem: Nicotinate and nicotinamide metabolism